A KEGG organism pathway
Organism: Limosilactobacillus reuteri SD2112 (Prokaryotes > Bacteria > Bacilli > Limosilactobacillus)
Projected from a reference pathway through KEGG orthologs, so not all of it need apply to this organism.

[Reactions]
- Hydrogen sulfide => L-Cysteine. O-Acetyl-L-serine + Hydrogen sulfide <=> L-Cysteine + Acetate (R00897, EC 2.5.1.47). Catalysed by cysteine synthase: mccA (HMPREF0538_20688), cysK (HMPREF0538_20981).

The pathway described above: Sulfur cycle - Limosilactobacillus reuteri SD2112
KEGG pathway lru01320
Class: Pathway map

[Modules complete in this genome]
- Cysteine biosynthesis, serine => cysteine (M00021)
